Purine synthesis in Vibrio fluvialis PG41
Subsystem of AGORA 1.03 Vibrio fluvialis PG41, a genome-scale metabolic model of Vibrio fluvialis PG41. It holds 13 reactions and 14 genes.

- N6-(1,2-Dicarboxyethyl)-AMP ⇌ AMP + Fumarate in the cytosol. adenylsuccinate lyase (EC 4.3.2.2), encoded by ((g.210314.CDS.2802)) or ((g.210314.CDS.2802)).
- (S)-2-[5-Amino-1-(5-phospho-D-ribosyl)imidazole-4-carboxamido]succinate ⇌ 5-Amino-1-(5-Phospho-D-ribosyl)imidazole-4-carboxamide + Fumarate in the cytosol. adenylosuccinate lyase (EC 4.3.2.2), encoded by ((g.210314.CDS.2802)) or ((g.210314.CDS.2802)).
- 10-Formyltetrahydrofolate + 5-Amino-1-(5-Phospho-D-ribosyl)imidazole-4-carboxamide ⇌ 5-Formamido-1-(5-phospho-D-ribosyl)imidazole-4-carboxamide + 5,6,7,8-Tetrahydrofolate in the cytosol. Phosphoribosylaminoimidazolecarboxamide Formyltransferase (EC 2.1.2.3), encoded by (g.210314.CDS.4152) and (g.210314.CDS.4152).
- H2O + IMP ⇌ 5-Formamido-1-(5-phospho-D-ribosyl)imidazole-4-carboxamide in the cytosol. IMP Cyclohydrolase (EC 2.1.2.3, 3.5.4.10), encoded by (g.210314.CDS.4152) and (g.210314.CDS.4152).
- L-glutamine + H2O + 5-Phospho-alpha-D-ribose 1-diphosphate → L-glutamate(1-) + Diphosphate + 5-Phospho-beta-D-ribosylamine in the cytosol. Glutamine Phosphoribosyldiphosphate Amidotransferase (EC 2.4.2.14), encoded by ((g.210314.CDS.54)) or ((g.210314.CDS.206)).
- ATP + Glycine + 5-Phospho-beta-D-ribosylamine → ADP + N1-(5-Phospho-D-ribosyl)glycinamide + H+ + phosphate in the cytosol. phosphoribosylglycinamide synthetase, encoded by g.210314.CDS.4049.
- 10-Formyltetrahydrofolate + N1-(5-Phospho-D-ribosyl)glycinamide → N2-Formyl-N1-(5-phospho-D-ribosyl)glycinamide + H+ + 5,6,7,8-Tetrahydrofolate in the cytosol. phosphoribosylglycinamide formyltransferase, irreversible, encoded by ((g.210314.CDS.3320)) or ((g.210314.CDS.3320)).
- ATP + N2-Formyl-N1-(5-phospho-D-ribosyl)glycinamide + L-glutamine + H2O → ADP + 2-(Formamido)-N1-(5-phospho-D-ribosyl)acetamidine + L-glutamate(1-) + H+ + phosphate in the cytosol. Phosphoribosylformylglycinamidine Synthase (EC 6.3.5.3), encoded by (g.210314.CDS.164) and (g.210314.CDS.164).
- ATP + 2-(Formamido)-N1-(5-phospho-D-ribosyl)acetamidine → ADP + 5-amino-1-(5-phospho-D-ribosyl)imidazole + 2 H+ + phosphate in the cytosol. phosphoribosylaminoimidazole synthase (EC 6.3.3.1), encoded by ((g.210314.CDS.3614)) or ((g.210314.CDS.3614)).
- 5-amino-1-(5-phospho-D-ribosyl)imidazole + ATP + Bicarbonate → 5-amino-1-(5-phospho-D-ribosyl)imidazole-4-carboxylate + ADP + H+ + phosphate in the cytosol. Phosphoribosylaminoimidazole carboxylase, encoded by (g.210314.CDS.4637) and (g.210314.CDS.4356).
- 5-amino-1-(5-phospho-D-ribosyl)imidazole-4-carboxylate + L-aspartate(1-) + ATP → (S)-2-[5-Amino-1-(5-phospho-D-ribosyl)imidazole-4-carboxamido]succinate + ADP + H+ + phosphate in the cytosol. phosphoribosylaminoimidazolesuccinocarboxamide synthase (EC 6.3.2.6), encoded by ((g.210314.CDS.992)) or ((g.210314.CDS.3614)).
- ATP + Formate + N1-(5-Phospho-D-ribosyl)glycinamide → ADP + N2-Formyl-N1-(5-phospho-D-ribosyl)glycinamide + H+ + phosphate in the cytosol. GAR transformylase-T (EC 2.1.2, 2.1.2.-), encoded by g.210314.CDS.281.
- ATP + Inosine → ADP + H+ + IMP in the cytosol. Insosine Kinase (EC 2.7.1.73), encoded by g.210314.CDS.2345 or g.210314.CDS.1616.

Genes: g.210314.CDS.2802, g.210314.CDS.4152, g.210314.CDS.4637, g.210314.CDS.4356, g.210314.CDS.3320, g.210314.CDS.281, g.210314.CDS.54, g.210314.CDS.206, g.210314.CDS.2345, g.210314.CDS.1616, g.210314.CDS.4049, g.210314.CDS.3614, g.210314.CDS.992, g.210314.CDS.164